Histidine metabolism - Paraburkholderia sp. DD10
KEGG pathway padd00340
Organism: Paraburkholderia sp. DD10 (Prokaryotes > Bacteria > Betaproteobacteria > Paraburkholderia)
Genes are placed on KEGG's reference pathway by orthology. The organism may not use every step.
Only part of this genome's gene assignments is listed here.
Class: Metabolism > Amino acid metabolism

## Histidine degradation, histidine => N-formiminoglutamate => glutamate (module M00045, partly present)
1. L-Histidine => Urocanate. Reaction R01168.
2. Urocanate => 4-Imidazolone-5-propanoate. 4-Imidazolone-5-propanoate <=> Urocanate + H2O (R02914, EC 4.2.1.49). Catalysed by urocanate hydratase: hutU (ACOCG7_25060).
3. 4-Imidazolone-5-propanoate => N-Formimino-L-glutamate. 4-Imidazolone-5-propanoate + H2O <=> N-Formimino-L-glutamate (R02288, EC 3.5.2.7). Catalysed by imidazolonepropionase: hutI (ACOCG7_25050).
4. N-Formimino-L-glutamate => N-Formyl-L-glutamate. Reaction R02286.
5. N-Formyl-L-glutamate => L-Glutamate. N-Formyl-L-glutamate + H2O <=> Formate + L-Glutamate (R00525, EC 3.5.1.68). Catalysed by N-formylglutamate deformylase: hutG (ACOCG7_25040).

## Further reactions
3-(Imidazol-4-yl)-2-oxopropyl phosphate <=> L-Histidinol phosphate. L-Histidinol phosphate + 2-Oxoglutarate <=> 3-(Imidazol-4-yl)-2-oxopropyl phosphate + L-Glutamate (R03243, EC 2.6.1.9). Catalysed by histidinol-phosphate aminotransferase: hisC (ACOCG7_26195), hisC (ACOCG7_28910), hisC (ACOCG7_32445).
L-Histidinol => L-Histidinal. L-Histidinol + NAD+ <=> L-Histidinal + NADH + H+ (R03012, EC 1.1.1.23). Catalysed by histidinol dehydrogenase: hisD (ACOCG7_28915).
L-Histidinal => L-Histidine. L-Histidinal + H2O + NAD+ <=> L-Histidine + NADH + H+ (R01163, EC 1.1.1.23). Catalysed by histidinol dehydrogenase: hisD.
L-Glutamate + L-Cysteine => gamma-L-Glutamyl-L-cysteine. ATP + L-Glutamate + L-Cysteine <=> ADP + Orthophosphate + gamma-L-Glutamyl-L-cysteine (R00894, EC 6.3.2.2). Catalysed by glutamate---cysteine ligase: gshA (ACOCG7_30590), gshA (ACOCG7_32180).

## Modules complete in this genome
Histidine biosynthesis, PRPP => histidine (M00026)
